Cell Envelope Biosynthesis in an organism or community that the file does not name
Subsystem of NceranaeBRL01 (maureencarey/paradigm), a genome-scale metabolic model of an organism or community that the file does not name. It holds 7 reactions and 5 genes.
The model file names no subsystems; reactions are grouped by the subsystem or pathway that their identifiers have in BiGG, VMH, KEGG or MetaCyc, so a group may be only a fragment of its pathway.

1. Glucosamine-1-phosphate N-acetyltransferase (G1PACT), EC 2.3.1.157, 2.3.1.4
   Acetyl-CoA + D-Glucosamine 1-phosphate → N-Acetyl-D-glucosamine 1-phosphate + CoA + H+  (cytosol)
   Genes: NCER_100660-t26_1-p1

2. UDP-N-acetylglucosamine diphosphorylase (UAGDP), EC 2.7.7.23
   N-Acetyl-D-glucosamine 1-phosphate + H+ + UTP → Diphosphate + UDP-N-acetyl-D-glucosamine  (cytosol)
   Genes: NCER_100660-t26_1-p1 or NCER_100956-t26_1-p1

3. Mannose-1-phosphate guanylyltransferase (GDP) (MAN1PT2), EC 2.7.7.22
   GDP + H+ + D-Mannose 1-phosphate → GDP-D-mannose + Phosphate  (cytosol)
   Genes: NCER_100660-t26_1-p1

4. UTP-glucose-1-phosphate uridylyltransferase (irreversible) (GALUi), EC 2.7.7.64, 2.7.7.9
   D-Glucose 1-phosphate + H+ + UTP → Diphosphate + UDPglucose  (cytosol)
   Genes: NCER_100660-t26_1-p1 or NCER_100663-t26_1-p1

5. Phosphoglucosamine mutase (PGAMT), EC 5.4.2.10
   D-Glucosamine 1-phosphate → D-Glucosamine 6-phosphate  (cytosol)
   Genes: NCER_100272-t26_1-p1

6. Glutamine-fructose-6-phosphate transaminase (GF6PTA), EC 2.6.1.16
   D-Fructose 6-phosphate + L-Glutamine → D-Glucosamine 6-phosphate + L-Glutamate  (cytosol)
   Genes: NCER_100735-t26_1-p1

7. Ethanolamine ammonia-lyase (ETHAAL), EC 4.3.1.7
   Ethanolamine → Acetaldehyde + Ammonium  (cytosol)